Path2Models BMID000000140509: Retinol metabolism
Organism: Pedobacter saltans (strain ATCC 51119 / DSM 12145 / JCM 21818 / LMG 10337 / NBRC 100064 / NCIMB 13643)
1 reaction and 3 genes.
The model assigns no subsystems; reactions are grouped by the KEGG pathway of their KEGG reaction, so a group may be only a fragment of its pathway. Arrows are two-way because the pipeline did not curate directions.

1. retinyl-palmitate palmitohydrolase, EC 3.1.1.-, 3.1.1.1, 3.1.1.13, 3.1.1.21, 3.1.1.3, 3.1.1.64
   H2O + all-trans-retinyl palmitate ⇌ H(+) + palmitate + all-trans-retinol  (intracellular)
   Genes: MetaCyc_GHB2_734_MONOMER or MetaCyc_GHB2_754_MONOMER or MetaCyc_GHB2_2199_MONOMER

Genes: MetaCyc_GHB2_734_MONOMER, MetaCyc_GHB2_754_MONOMER, MetaCyc_GHB2_2199_MONOMER